BiGGr 562_46721: Tyrosine, Tryptophan, and Phenylalanine Metabolism
Organism: Escherichia coli (genome 562.46721)
24 reactions and 24 genes.
The model file names no subsystems; reactions are grouped by the subsystem or pathway that their identifiers have in BiGG, VMH, KEGG or MetaCyc, so a group may be only a fragment of its pathway.

1. 3-deoxy-D-arabino-heptulosonate 7-phosphate synthetase (DDPA), EC 2.5.1.54
   D-erythrose 4-phosphate(2-) + H2O + phosphonatoenolpyruvate → 7-phospho-2-dehydro-3-deoxy-D-arabino-heptonate + phosphate  (cytosol)
   Genes: FLICKFKO_01238 or FLICKFKO_03790 or FLICKFKO_02375

2. 3-dehydroquinate synthase (DHQS), EC 4.2.3.4
   7-phospho-2-dehydro-3-deoxy-D-arabino-heptonate → 3-dehydroquinate + phosphate  (cytosol)
   Genes: FLICKFKO_00450

3. 3-dehydroquinate dehydratase, irreversible (DHQTi), EC 4.2.1.10
   3-dehydroquinate → 3-dehydroshikimate + H2O  (cytosol)
   Genes: FLICKFKO_02387

4. shikimate dehydrogenase (SHK3Dr), EC 1.1.1.25, 1.1.1.282
   3-dehydroshikimate + hydron + NADPH(4-) ⇌ NADP(3-) + shikimate  (cytosol)
   Genes: FLICKFKO_00538 or FLICKFKO_02388

5. Quinate dehydrogenase (NADP) (QUINDHyi)
   NADP(3-) + (-)-quinic acid → 3-dehydroquinate + 2 hydron + NADPH(4-)  (cytosol)
   Genes: FLICKFKO_02388

6. indole-3-glycerol-phosphate synthase (IGPS), EC 4.1.1.48
   1-(2-carboxylatophenylamino)-1-deoxy-D-ribulose 5-phosphate(3-) + hydron → (1S,2R)-1-C-(indol-3-yl)glycerol 3-phosphate(2-) + CO2 + H2O  (cytosol)
   Genes: FLICKFKO_02899

7. tryptophan synthase (indoleglycerol phosphate) (TRPS3), EC 4.1.2.8, 4.2.1.20
   (1S,2R)-1-C-(indol-3-yl)glycerol 3-phosphate(2-) → glyceraldehyde 3-phosphate(2-) + 3H-indole  (cytosol)
   Genes: FLICKFKO_02901 and FLICKFKO_02900

8. Tryptophanase (L-tryptophan) (TRPAS2), EC 4.1.99.1
   H2O + L-tryptophan zwitterion ⇌ 3H-indole + ammonium + pyruvate  (cytosol)
   Genes: FLICKFKO_00036

9. tryptophan synthase (indole) (TRPS2), EC 4.2.1.122, 4.2.1.20
   3H-indole + L-serine → H2O + L-tryptophan zwitterion  (cytosol)
   Genes: FLICKFKO_02901 and FLICKFKO_02900

10. tryptophan synthase (indoleglycerol phosphate) (TRPS1), EC 4.2.1.20
   (1S,2R)-1-C-(indol-3-yl)glycerol 3-phosphate(2-) + L-serine → glyceraldehyde 3-phosphate(2-) + H2O + L-tryptophan zwitterion  (cytosol)
   Genes: FLICKFKO_02901 and FLICKFKO_02900

11. prephenate dehydratase (PPNDH), EC 4.2.1.51, 4.2.1.91
   hydron + prephenate(2-) → CO2 + H2O + keto-phenylpyruvate  (cytosol)
   Genes: FLICKFKO_01240

12. phenylalanine transaminase (PHETA1), EC 2.6.1.1, 2.6.1.5, 2.6.1.57
   2-oxoglutarate(2-) + L-phenylalanine zwitterion ⇌ L-glutamate(1-) + keto-phenylpyruvate  (cytosol)
   Genes: FLICKFKO_05007 or FLICKFKO_03563 or FLICKFKO_05329

13. tyrosine transaminase (TYRTA), EC 2.6.1.1, 2.6.1.5, 2.6.1.57
   2-oxoglutarate(2-) + L-tyrosine ⇌ 3-(4-hydroxyphenyl)pyruvate + L-glutamate(1-)  (cytosol)
   Genes: FLICKFKO_05007 or FLICKFKO_03563 or FLICKFKO_05329

14. shikimate kinase (SHKK), EC 2.7.1.71
   ATP(4-) + shikimate → ADP(3-) + hydron + 3-phosphonatoshikimate(3-)  (cytosol)
   Genes: FLICKFKO_00449 or FLICKFKO_04149

15. 3-phosphoshikimate 1-carboxyvinyltransferase (PSCVT), EC 2.5.1.19
   phosphonatoenolpyruvate + 3-phosphonatoshikimate(3-) ⇌ 5-O-(1-carboxylatovinyl)-3-phosphonatoshikimate + phosphate  (cytosol)
   Genes: FLICKFKO_03583

16. chorismate synthase (CHORS), EC 4.2.3.5
   5-O-(1-carboxylatovinyl)-3-phosphonatoshikimate → chorismate(2-) + phosphate  (cytosol)
   Genes: FLICKFKO_01503

17. anthranilate synthase (ANS), EC 4.1.3.27
   chorismate(2-) + L-glutamine → anthranilate + L-glutamate(1-) + hydron + pyruvate  (cytosol)
   Genes: FLICKFKO_02898 and FLICKFKO_02897

18. anthranilate phosphoribosyltransferase (ANPRT), EC 2.4.2.18
   anthranilate + 5-O-phosphonato-alpha-D-ribofuranosyl diphosphate(5-) → diphosphate(3-) + N-(5-phosphonato-beta-D-ribosyl)anthranilate  (cytosol)
   Genes: FLICKFKO_02898

19. phosphoribosylanthranilate isomerase (irreversible) (PRAIi), EC 5.3.1.24
   N-(5-phosphonato-beta-D-ribosyl)anthranilate → 1-(2-carboxylatophenylamino)-1-deoxy-D-ribulose 5-phosphate(3-)  (cytosol)
   Genes: FLICKFKO_02899

20. acetyl-CoA:anthranilate acetyltransferase (ACANTHAT)
   acetyl-CoA(4-) + anthranilate → N-acetylanthranilate + coenzyme A(4-)  (cytosol)
   Genes: FLICKFKO_02728

21. chorismate mutase (CHORM), EC 5.4.99.5
   chorismate(2-) → prephenate(2-)  (cytosol)
   Genes: FLICKFKO_01240 or FLICKFKO_01239

22. prephenate dehydrogenase (PPND), EC 1.3.1.12
   NAD(1-) + prephenate(2-) → 3-(4-hydroxyphenyl)pyruvate + CO2 + NADH(2-)  (cytosol)
   Genes: FLICKFKO_01239

23. phospho-L-tyrosine phosphatase (periplasmic) (TYRPpp)
   H2O + O(4)-phosphonatotyrosine(2-) → phosphate + L-tyrosine  (periplasm)
   Genes: FLICKFKO_05005

24. Quinate dehydrogenase (QUINDH), EC 1.1.1.24, 1.1.1.282
   NAD(1-) + (-)-quinic acid → 3-dehydroquinate + 2 hydron + NADH(2-)  (cytosol)
   Genes: FLICKFKO_02388

Genes: FLICKFKO_00538, FLICKFKO_02388, FLICKFKO_00036, FLICKFKO_02901, FLICKFKO_02900, FLICKFKO_03583, FLICKFKO_02898, FLICKFKO_02897, FLICKFKO_01240, FLICKFKO_01239, FLICKFKO_01503, FLICKFKO_02899, FLICKFKO_02387, FLICKFKO_01238, FLICKFKO_03790, FLICKFKO_02375, FLICKFKO_05007, FLICKFKO_03563, FLICKFKO_05329, FLICKFKO_02728, FLICKFKO_05005, FLICKFKO_00449, FLICKFKO_04149, FLICKFKO_00450